Riboflavin metabolism - Mesorhizobium sp. NBSH29
KEGG pathway mesn00740
Organism: Mesorhizobium sp. NBSH29
The steps and any description are KEGG's general ones. This genome's genes are matched to them by orthology.
Only part of this genome's gene assignments is listed here.
Class: Metabolism > Metabolism of cofactors and vitamins

[Reactions]
GTP => 2,5-Diamino-6-(5-phospho-D-ribosylamino)pyrimidin-4(3H)-one. GTP + 4 H2O <=> Formate + 2,5-Diamino-6-(5-phospho-D-ribosylamino)pyrimidin-4(3H)-one + 2 Orthophosphate (R00425, EC 3.5.4.25). Catalysed by 3,4-dihydroxy 2-butanone 4-phosphate synthase / GTP cyclohydrolase II: ribB (GA830_09845).
D-Ribulose 5-phosphate => L-3,4-Dihydroxybutan-2-one 4-phosphate. D-Ribulose 5-phosphate <=> L-3,4-Dihydroxybutan-2-one 4-phosphate + Formate (R07281, EC 4.1.99.12). Catalysed by 3,4-dihydroxy 2-butanone 4-phosphate synthase / GTP cyclohydrolase II: ribB.
